One subsystem of Mergem of iABA974 (mergem v1.1.0) (AzizBenA/iABA974_SoF1_GEM), a genome-scale metabolic model of an organism or community that the file does not name: 30 reactions and 25 genes.
The model file names no subsystems; reactions are grouped by the subsystem or pathway that their identifiers have in BiGG, VMH, KEGG or MetaCyc, so a group may be only a fragment of its pathway.

1. D alanine D alanine dipeptidase, EC 3.4.13.22
   D-Alanyl-D-alanine + H2O → 2 D-Alanine  (periplasm)
   Genes: AAFOLC_10080
   Rhea 20661, 20662; KEGG R07651; MetaNetX MNXR95675, MNXR190640

2. Murein D,D-endopeptidase (murein3px4p) (periplasm)
   H2O + Two disacharide linked murein units, tripeptide crosslinked tetrapeptide (A2pm->D-ala) (middle of chain) → Two linked disacharide tetrapeptide and tripeptide murein units (uncrosslinked, middle of chain)  (periplasm)
   Genes: AAFOLC_03515 or AAFOLC_04860
   MetaNetX MNXR101435, MNXR145564

3. Murein lytic transglycosylase (murein4p3p) (periplasm)
   Two linked disacharide tetrapeptide and tripeptide murein units (uncrosslinked, middle of chain) → N-Acetyl-D-glucosamine(anhydrous)N-Acetylmuramyl-tripeptide + N-Acetyl-D-glucosamine(anhydrous)N-Acetylmuramyl-tetrapeptide  (periplasm)
   Genes: AAFOLC_01070 or AAFOLC_01100 or AAFOLC_04935 or AAFOLC_15930 or AAFOLC_16035
   MetaNetX MNXR143246, MNXR152217

4. N-Acetyl-D-glucosamine(anhydrous)N-Acetylmuramyl-tripeptide amidase (periplasm)
   N-Acetyl-D-glucosamine(anhydrous)N-Acetylmuramyl-tripeptide + H2O → L-alanine-D-glutamate-meso-2,6-diaminoheptanedioate + N-Acetyl-D-glucosamine(anhydrous)N-Acetylmuramic acid  (periplasm)
   Genes: AAFOLC_02765 or AAFOLC_17370
   MetaNetX MNXR95543, MNXR192675

5. Tripeptide (LalaDgluMdap) transport via ABC system (periplasm), EC 3.6.3.23, 7.4.2.6
   L-alanine-D-glutamate-meso-2,6-diaminoheptanedioate [periplasm] + ATP [cytosol] + H2O [cytosol] → L-alanine-D-glutamate-meso-2,6-diaminoheptanedioate [cytosol] + ADP [cytosol] + H+ [cytosol] + Phosphate [cytosol]
   Genes: AAFOLC_03565 or AAFOLC_03570 or AAFOLC_03575 or AAFOLC_03585 or AAFOLC_10565
   MetaNetX MNXR94970, MNXR155669

6. L-alanyl-gamma-D-glutamyl-meso-diaminopimelate hydrolase
   L-alanine-D-glutamate-meso-2,6-diaminoheptanedioate + H2O → Meso-2,6-Diaminoheptanedioate + L-alanine-D-glutamate  (cytosol)
   MetaNetX MNXR101002, MNXR191128

7. L-alanyl-gamma-glutamate epimerase, EC 5.1.1.20
   L-alanine-D-glutamate ⇌ L-alanine-L-glutamate  (cytosol)
   Genes: AAFOLC_16075
   Rhea 28394, 28395; KEGG R10938; MetaNetX MNXR95690

8. L-alanyl-gamma-L-glutamate peptidase, EC 3.4.13.18
   L-alanine-L-glutamate + H2O → L-Alanine + L-Glutamate  (cytosol)
   Genes: AAFOLC_06230 or AAFOLC_18495
   Rhea 29335, 29336; MetaNetX MNXR101011

9. GlcNAc-anhMurNAc transport in via proton symport (periplasm)
   N-Acetyl-D-glucosamine(anhydrous)N-Acetylmuramic acid [periplasm] + H+ [periplasm] → N-Acetyl-D-glucosamine(anhydrous)N-Acetylmuramic acid [cytosol] + H+ [cytosol]
   Genes: AAFOLC_06185
   MetaNetX MNXR95555

10. N-Acetyl-D-glucosamine(anhydrous)N-Acetylmuramyl beta -1,4-N-acetylglucosaminidase
   N-Acetyl-D-glucosamine(anhydrous)N-Acetylmuramic acid + H2O → N-Acetyl-D-glucosamine + 1,6-anhydrous-N-Acetylmuramate  (cytosol)
   Genes: AAFOLC_01990 or AAFOLC_15670
   MetaNetX MNXR95550, MNXR190619

11. N-acetylglucosamine kinase, EC 2.7.1.59
   N-Acetyl-D-glucosamine + ATP → N-Acetyl-D-glucosamine 6-phosphate + ADP + H+  (cytosol)
   Rhea 17417, 17418; KEGG R01201; MetaNetX MNXR95249, MNXR190109

12. 1,6-anhydrous-N-Acetylmuramate kinase
   1,6-anhydrous-N-Acetylmuramate + ATP + H2O → N-acetylmuramate 6-phosphate + ADP + H+  (cytosol)
   Genes: AAFOLC_18305
   MetaNetX MNXR95840, MNXR152985

13. GlcNAc-anhMurNAc tripeptide transport in via proton symport (periplasm)
   N-Acetyl-D-glucosamine(anhydrous)N-Acetylmuramyl-tripeptide [periplasm] + H+ [periplasm] → N-Acetyl-D-glucosamine(anhydrous)N-Acetylmuramyl-tripeptide [cytosol] + H+ [cytosol]
   Genes: AAFOLC_06185
   MetaNetX MNXR95545

14. N-Acetyl-D-glucosamine(anhydrous)N-Acetylmuramyl-tripeptide beta -1,4-N-acetylglucosaminidase
   N-Acetyl-D-glucosamine(anhydrous)N-Acetylmuramyl-tripeptide + H2O → N-Acetyl-D-glucosamine + 1,6-anhydrous-N-Acetylmuramyl-tripeptide  (cytosol)
   Genes: AAFOLC_01990 or AAFOLC_15670
   MetaNetX MNXR95544, MNXR152896

15. Anhydrous-N-Acetylmuramyl-tripeptide amidase
   1,6-anhydrous-N-Acetylmuramyl-tripeptide + H2O → L-alanine-D-glutamate-meso-2,6-diaminoheptanedioate + 1,6-anhydrous-N-Acetylmuramate  (cytosol)
   MetaNetX MNXR95792, MNXR152961

16. N-Acetyl-D-glucosamine(anhydrous)N-Acetylmuramyl-tetrapeptide amidase (periplasm)
   N-Acetyl-D-glucosamine(anhydrous)N-Acetylmuramyl-tetrapeptide + H2O → L-alanine-D-glutamate-meso-2,6-diaminoheptanedioate-D-alanine + N-Acetyl-D-glucosamine(anhydrous)N-Acetylmuramic acid  (periplasm)
   Genes: AAFOLC_02765 or AAFOLC_17370
   MetaNetX MNXR95546, MNXR152898

17. Tetrapeptide (LalaDgluMdapDala) transport via ABC system (periplasm)
   L-alanine-D-glutamate-meso-2,6-diaminoheptanedioate-D-alanine [periplasm] + ATP [cytosol] + H2O [cytosol] → L-alanine-D-glutamate-meso-2,6-diaminoheptanedioate-D-alanine [cytosol] + ADP [cytosol] + H+ [cytosol] + Phosphate [cytosol]
   Genes: AAFOLC_03565 or AAFOLC_03570 or AAFOLC_03575 or AAFOLC_03585 or AAFOLC_10565
   MetaNetX MNXR95050

18. UDP-N-acetylmuramate:L-alanyl-gamma-D-glutamyl-meso-diaminopimelate-D-alanine ligase
   L-alanine-D-glutamate-meso-2,6-diaminoheptanedioate-D-alanine + ATP + UDP-N-acetylmuramate → ADP + H+ + Phosphate + UDP-N-acetylmuramoyl-L-alanyl-D-gamma-glutamyl-meso-2,6-diaminopimelate-D-alanine  (cytosol)
   MetaNetX MNXR143441, MNXR152273

19. UDP-N-acetylmuramoyl-L-alanyl-D-gamma-glutamyl-meso-2,6-diaminopimelate-D-alanine L,D-carboxypeptidase
   H2O + UDP-N-acetylmuramoyl-L-alanyl-D-gamma-glutamyl-meso-2,6-diaminopimelate-D-alanine → D-Alanine + UDP-N-acetylmuramoyl-L-alanyl-D-gamma-glutamyl-meso-2,6-diaminopimelate  (cytosol)
   MetaNetX MNXR105116

20. GlcNAc-anhMurNAc tetrapeptide transport in via proton symport (periplasm)
   N-Acetyl-D-glucosamine(anhydrous)N-Acetylmuramyl-tetrapeptide [periplasm] + H+ [periplasm] → N-Acetyl-D-glucosamine(anhydrous)N-Acetylmuramyl-tetrapeptide [cytosol] + H+ [cytosol]
   Genes: AAFOLC_06185
   MetaNetX MNXR95549, MNXR152904

21. N-Acetyl-D-glucosamine(anhydrous)N-Acetylmuramyl-tetrapeptide beta -1,4-N-acetylglucosaminidase
   N-Acetyl-D-glucosamine(anhydrous)N-Acetylmuramyl-tetrapeptide + H2O → N-Acetyl-D-glucosamine + 1,6-anhydrous-N-Acetylmuramyl-tetrapeptide  (cytosol)
   Genes: AAFOLC_01990 or AAFOLC_15670
   MetaNetX MNXR95548, MNXR152901

22. Anhydrous-N-Acetylmuramyl-tetrapeptide amidase
   1,6-anhydrous-N-Acetylmuramyl-tetrapeptide + H2O → L-alanine-D-glutamate-meso-2,6-diaminoheptanedioate-D-alanine + 1,6-anhydrous-N-Acetylmuramate  (cytosol)
   MetaNetX MNXR95793, MNXR152963

23. Murein D,D-endopeptidase (murein5px4p) (periplasm)
   H2O + Two disacharide linked murein units, pentapeptide crosslinked tetrapeptide (A2pm->D-ala) (middle of chain) → Two linked disacharide pentapeptide and tetrapeptide murein units (uncrosslinked, middle of chain)  (periplasm)
   Genes: AAFOLC_03515 or AAFOLC_04860
   MetaNetX MNXR101436, MNXR145566

24. Murein D,D-endopeptidase (murein4px4px4p) (periplasm)
   H2O + Three disacharide linked murein units (tetrapeptide crosslinked tetrapeptide (A2pm->D-ala) & tetrapeptide corsslinked tetrapeptide (A2pm->D-ala)) (middle of chain) → Three disacharide linked murein units (tetrapeptide crosslinked tetrapeptide (A2pm->D-ala), one uncrosslinked tetrapaptide) (middle of chain)  (periplasm)
   Genes: AAFOLC_03515 or AAFOLC_04860
   MetaNetX MNXR143211, MNXR152203

25. Murein lytic transglycosylase (murein4px4p4p) (periplasm)
   Three disacharide linked murein units (tetrapeptide crosslinked tetrapeptide (A2pm->D-ala), one uncrosslinked tetrapaptide) (middle of chain) → N-Acetyl-D-glucosamine(anhydrous)N-Acetylmuramyl-tetrapeptide + Two disacharide linked murein units, tetrapeptide corsslinked tetrapeptide (A2pm->D-ala) (middle of chain)  (periplasm)
   Genes: AAFOLC_01070 or AAFOLC_01100 or AAFOLC_04935 or AAFOLC_15930 or AAFOLC_16035
   MetaNetX MNXR143248, MNXR152220

26. Murein D,D-endopeptidase (murein4px4p) (periplasm)
   H2O + Two disacharide linked murein units, tetrapeptide corsslinked tetrapeptide (A2pm->D-ala) (middle of chain) → Two linked disacharide tetrapeptide murein units (uncrosslinked, middle of chain)  (periplasm)
   Genes: AAFOLC_03515 or AAFOLC_04860
   MetaNetX MNXR143210, MNXR152201

27. Murein lytic transglycosylase (murein4p4p) (periplasm)
   Two linked disacharide tetrapeptide murein units (uncrosslinked, middle of chain) → 2 N-Acetyl-D-glucosamine(anhydrous)N-Acetylmuramyl-tetrapeptide  (periplasm)
   Genes: AAFOLC_01070 or AAFOLC_01100 or AAFOLC_04935 or AAFOLC_15930 or AAFOLC_16035
   MetaNetX MNXR143245, MNXR152215

28. Murein L,D-endopeptidase (murein3px3p) (periplasm)
   H2O + Two disacharide linked murein units, tripeptide crosslinked tripeptide (A2pm->A2pm) (middle of chain) → Two linked disacharide tripeptide murein units (uncrosslinked, middle of chain)  (periplasm)
   Genes: AAFOLC_00855 or AAFOLC_00860 or AAFOLC_04860 or AAFOLC_22100
   MetaNetX MNXR143242, MNXR152210

29. Murein lytic transglycosylase (murein3p3p) (periplasm)
   Two linked disacharide tripeptide murein units (uncrosslinked, middle of chain) → 2 N-Acetyl-D-glucosamine(anhydrous)N-Acetylmuramyl-tripeptide  (periplasm)
   Genes: AAFOLC_01070 or AAFOLC_01100 or AAFOLC_04935 or AAFOLC_15930 or AAFOLC_16035
   MetaNetX MNXR143247, MNXR152218

30. Murein L,D-endopeptidase (murein5px3p) (periplasm)
   H2O + Two disacharide linked murein units, pentapeptide corsslinked tripeptide (A2pm->A2pm) (middle of chain) → Two linked disacharide pentapeptide and tripeptide murein units (uncrosslinked, middle of chain)  (periplasm)
   Genes: AAFOLC_00855 or AAFOLC_00860 or AAFOLC_04860 or AAFOLC_22100
   MetaNetX MNXR143243, MNXR152212

Genes: AAFOLC_03565, AAFOLC_03570, AAFOLC_03575, AAFOLC_03585, AAFOLC_10565, AAFOLC_02765, AAFOLC_17370, AAFOLC_01990, AAFOLC_15670, AAFOLC_06185, AAFOLC_10080, AAFOLC_16075, AAFOLC_18305, AAFOLC_06230, AAFOLC_18495, AAFOLC_03515, AAFOLC_04860, AAFOLC_00855, AAFOLC_00860, AAFOLC_22100, AAFOLC_01070, AAFOLC_01100, AAFOLC_04935, AAFOLC_15930, AAFOLC_16035

Subsystem: Murein Recycling